A KEGG organism pathway
Organism: Burkholderia mallei ATCC 23344 (Prokaryotes > Bacteria > Betaproteobacteria > Burkholderia)
Projected from a reference pathway through KEGG orthologs, so not all of it need apply to this organism.

## Genes
  vanX (BMAA1273): D-alanyl-D-alanine dipeptidase [K08641; EC 3.4.13.22]
  ddlB (BMA2549): D-alanine--D-alanine ligase B [K01921; EC 6.3.2.4]
  alr (BMA1575): alanine racemase [K01775; EC 5.1.1.1]
  murF (BMA2555): UDP-N-acetylmuramoyl-tripeptide--D-alanyl-D-alanine ligase [K01929; EC 6.3.2.10]
  mraY (BMA2554): phospho-N-acetylmuramoyl-pentapeptide-transferase [K01000; EC 2.7.8.13]
  murG (BMA2551): UDP-N-acetylglucosamine--N-acetylmuramyl-(pentapeptide) pyrophosphoryl-undecaprenol N-acetylglucosamine transferase [K02563; EC 2.4.1.227]

This pathway is Vancomycin resistance - Burkholderia mallei ATCC 23344.
KEGG pathway bma01502
Class: Human Diseases > Drug resistance: antimicrobial
